A KEGG organism pathway
Organism: Ursus americanus (American black bear) (Eukaryotes > Animals > Mammals > Carnivora) (part 14 of 15)
Projected from a reference pathway through KEGG orthologs, so not all of it need apply to this organism.

Further reactions:
* Protein lysine <=> Protein N6-methyl-L-lysine. Protein lysine + S-Adenosyl-L-methionine <=> Protein N6-methyl-L-lysine + S-Adenosyl-L-homocysteine (R03875, EC 2.1.1.354, 2.1.1.355, 2.1.1.356, 2.1.1.357, 2.1.1.359, 2.1.1.360, 2.1.1.361, 2.1.1.364, 2.1.1.367, 2.1.1.370, 2.1.1.371, 2.1.1.60). Catalysed by [histone H3]-lysine9 N-methyltransferase (ecotropic virus integration site 1 protein): MECOM (123786368); [histone H3]-lysine4 N-trimethyltransferase ASH1L: ASH1L (123783381); [histone H3]-lysine4 N-trimethyltransferase MLL1: KMT2A (123792623); [histone H3]-lysine4 N-trimethyltransferase MLL2: KMT2D (123794786); [histone H3]-lysine4 N-trimethyltransferase MLL3: KMT2C (123788754); [histone H3]-lysine4 N-trimethyltransferase MLL5: KMT2E (123789383); [histone H3]-lysine9 N-trimethyltransferase SUV39H: SUV39H2 (123785960), SUV39H1 (123790887); [histone H3]-lysine9 N-trimethyltransferase EHMT: EHMT2 (123790982), EHMT1 (123796293); [histone H3]-lysine4 N-trimethyltransferase SETD1: SETD1B (123779442), SETD1A (123784667); [histone H3]-lysine36 N-trimethyltransferase: SETD2 (123779799); [histone H3]-lysine36 N-dimethyltransferase NSD2: NSD2 (123777858); [histone H3]-lysine4 N-dimethyltransferase / [histone H3]-lysine27 N-dimethyltransferase: NSD3 (123780424); [histone H3]-lysine4/36 N-trimethyltransferase SMYD: SMYD2 (123776185), SMYD3 (123791483), SMYD1 (123799714); [histone H3]-lysine79 N-trimethyltransferase: DOT1L (123793993); [histone H4]-lysine20 N-methyltransferase SETD8: KMT5A (123779868); [histone H3]-lysine27 N-trimethyltransferase EZH2: EZH2 (123788819); [histone H3]-lysine4 N-methyltransferase: SETD7 (123793270); [histone H3]-lysine9 N-trimethyltransferase PRDM2: PRDM2 (123779625); [histone H3]-lysine36 N-dimethyltransferase SETMAR: 123799162; [histone H3]-lysine4 N-trimethyltransferase MLL4: KMT2B (123793892); [histone H3]-lysine36 N-dimethyltransferase NSD1: NSD1 (123792255); [histone H3]-lysine27 N-trimethyltransferase EZH1: EZH1 (123781811); [histone H3]-lysine9 N-trimethyltransferase SETDB2: PHF11 (123791856); calmodulin-lysine N-methyltransferase: CAMKMT (123775966); [histone H4]-lysine20 N-methyltransferase PRDM6: PRDM6 (123790588); [histone H3]-lysine4 N-trimethyltransferase PRDM7/9: PRDM7 (123776640); [histone H3]-lysine9 N-methyltransferase: PRDM16 (123796137).
* Protein N6-methyl-L-lysine <=> Protein N6,N6-dimethyl-L-lysine. S-Adenosyl-L-methionine + Protein N6-methyl-L-lysine <=> S-Adenosyl-L-homocysteine + Protein N6,N6-dimethyl-L-lysine (R04866, EC 2.1.1.354, 2.1.1.355, 2.1.1.356, 2.1.1.357, 2.1.1.359, 2.1.1.360, 2.1.1.362, 2.1.1.370, 2.1.1.371, 2.1.1.60). Catalysed by [histone H3]-lysine4 N-trimethyltransferase ASH1L: ASH1L; [histone H3]-lysine4 N-trimethyltransferase MLL1: KMT2A; [histone H3]-lysine4 N-trimethyltransferase MLL2: KMT2D; [histone H3]-lysine4 N-trimethyltransferase MLL3: KMT2C; [histone H3]-lysine4 N-trimethyltransferase MLL5: KMT2E; [histone H3]-lysine9 N-trimethyltransferase SUV39H: SUV39H2, SUV39H1; [histone H3]-lysine9 N-trimethyltransferase EHMT: EHMT2, EHMT1; [histone H3]-lysine4 N-trimethyltransferase SETD1: SETD1B, SETD1A; [histone H3]-lysine36 N-trimethyltransferase: SETD2; [histone H3]-lysine36 N-dimethyltransferase NSD2: NSD2; [histone H3]-lysine4 N-dimethyltransferase / [histone H3]-lysine27 N-dimethyltransferase: NSD3; [histone H3]-lysine4/36 N-trimethyltransferase SMYD: SMYD2, SMYD3, SMYD1; [histone H3]-lysine79 N-trimethyltransferase: DOT1L; [histone H4]-N-methyl-L-lysine20 N-methyltransferase: KMT5B (123778528), KMT5C (123786942); [histone H3]-lysine27 N-trimethyltransferase EZH2: EZH2; [histone H3]-lysine9 N-trimethyltransferase PRDM2: PRDM2; [histone H3]-lysine36 N-dimethyltransferase SETMAR: 123799162; [histone H3]-lysine4 N-trimethyltransferase MLL4: KMT2B; [histone H3]-lysine36 N-dimethyltransferase NSD1: NSD1; [histone H3]-lysine27 N-trimethyltransferase EZH1: EZH1; [histone H3]-lysine9 N-trimethyltransferase SETDB2: PHF11; calmodulin-lysine N-methyltransferase: CAMKMT; [histone H3]-lysine4 N-trimethyltransferase PRDM7/9: PRDM7.
* Protein N6,N6-dimethyl-L-lysine <=> Protein N6,N6,N6-trimethyl-L-lysine. S-Adenosyl-L-methionine + Protein N6,N6-dimethyl-L-lysine <=> S-Adenosyl-L-homocysteine + Protein N6,N6,N6-trimethyl-L-lysine (R04867, EC 2.1.1.354, 2.1.1.355, 2.1.1.356, 2.1.1.359, 2.1.1.360, 2.1.1.366, 2.1.1.60). Catalysed by [histone H3]-lysine4 N-trimethyltransferase ASH1L: ASH1L; [histone H3]-lysine4 N-trimethyltransferase MLL1: KMT2A; [histone H3]-lysine4 N-trimethyltransferase MLL2: KMT2D; [histone H3]-lysine4 N-trimethyltransferase MLL3: KMT2C; [histone H3]-lysine4 N-trimethyltransferase MLL5: KMT2E; [histone H3]-lysine9 N-trimethyltransferase SUV39H: SUV39H2, SUV39H1; [histone H3]-lysine9 N-trimethyltransferase EHMT: EHMT2, EHMT1; [histone H3]-N6,N6-dimethyl-lysine9 N-methyltransferase: SETDB1 (123787733); [histone H3]-lysine4 N-trimethyltransferase SETD1: SETD1B, SETD1A; [histone H3]-lysine36 N-trimethyltransferase: SETD2; [histone H3]-lysine36 N-dimethyltransferase NSD2: NSD2; [histone H3]-lysine4 N-dimethyltransferase / [histone H3]-lysine27 N-dimethyltransferase: NSD3; [histone H3]-lysine4/36 N-trimethyltransferase SMYD: SMYD2, SMYD3, SMYD1; [histone H3]-lysine79 N-trimethyltransferase: DOT1L; [histone H3]-lysine27 N-trimethyltransferase EZH2: EZH2; [histone H3]-lysine9 N-trimethyltransferase PRDM2: PRDM2; [histone H3]-lysine4 N-trimethyltransferase MLL4: KMT2B; [histone H3]-lysine36 N-dimethyltransferase NSD1: NSD1; [histone H3]-lysine27 N-trimethyltransferase EZH1: EZH1; [histone H3]-lysine9 N-trimethyltransferase SETDB2: PHF11; calmodulin-lysine N-methyltransferase: CAMKMT; [histone H3]-lysine4 N-trimethyltransferase PRDM7/9: PRDM7.
* Glutaminyl-tRNA <=> L-Glutamyl-tRNA(Gln). Glutaminyl-tRNA + L-Glutamate + Orthophosphate + ADP <=> L-Glutamyl-tRNA(Gln) + L-Glutamine + ATP + H2O (R03905, EC 6.3.5.7). Catalysed by aspartyl-tRNA(Asn)/glutamyl-tRNA(Gln) amidotransferase subunit A: QRSL1 (123798514); aspartyl-tRNA(Asn)/glutamyl-tRNA(Gln) amidotransferase subunit B: GATB (123793218); aspartyl-tRNA(Asn)/glutamyl-tRNA(Gln) amidotransferase subunit C: GATC (123788279).
* Chondroitin <=> Dermatan (R04104, EC 5.1.3.19). Catalysed by chondroitin-glucuronate 5-epimerase: DSEL (123787460), DSE (123792979).
* 3-Hydroxyisovaleryl-CoA <=> 3-Methylcrotonyl-CoA. 3-Hydroxyisovaleryl-CoA <=> 3-Methylcrotonyl-CoA + H2O (R04137, EC 4.2.1.17). Catalysed by enoyl-CoA hydratase: ECHS1; enoyl-CoA hydratase / 3-hydroxyacyl-CoA dehydrogenase / 3,2-trans-enoyl-CoA isomerase: EHHADH; enoyl-CoA hydratase / long-chain 3-hydroxyacyl-CoA dehydrogenase: HADHA.
* 2-Acyl-1-alkyl-sn-glycero-3-phosphate <=> 1-Alkyl-2-acylglycerol. 2-Acyl-1-alkyl-sn-glycero-3-phosphate + H2O <=> 1-Alkyl-2-acylglycerol + Orthophosphate (R04162, EC 3.1.3.4). Catalysed by phospholipid phosphatase: PLPP1, PLPP3, PLPP2.
* Globoside <=> alpha-D-Galactosyl-(1->4)-beta-D-galactosyl-(1->4)-beta-D-glucosyl-(1<->1)-ceramide. alpha-D-Galactosyl-(1->4)-beta-D-galactosyl-(1->4)-beta-D-glucosyl-(1<->1)-ceramide + N-Acetyl-D-galactosamine <=> Globoside + H2O (R04184, EC 3.2.1.52). Catalysed by hexosaminidase: HEXA, HEXB.
* alpha-D-Galactosyl-(1->4)-beta-D-galactosyl-(1->4)-beta-D-glucosyl-(1<->1)-ceramide <=> Lactosylceramide. alpha-D-Galactosyl-(1->4)-beta-D-galactosyl-(1->4)-beta-D-glucosyl-(1<->1)-ceramide + H2O <=> D-Galactose + Lactosylceramide (R03618, EC 3.2.1.22). Catalysed by alpha-galactosidase: GLA.
* (2S,3S)-3-Hydroxy-2-methylbutanoyl-CoA <=> 2-Methylacetoacetyl-CoA. (2S,3S)-3-Hydroxy-2-methylbutanoyl-CoA + NAD+ <=> 2-Methylacetoacetyl-CoA + NADH + H+ (R04203, EC 1.1.1.178, 1.1.1.35). Catalysed by 3-hydroxyacyl-CoA dehydrogenase: HADH; enoyl-CoA hydratase / 3-hydroxyacyl-CoA dehydrogenase / 3,2-trans-enoyl-CoA isomerase: EHHADH; 3-hydroxyacyl-CoA dehydrogenase / 3-hydroxy-2-methylbutyryl-CoA dehydrogenase: HSD17B10 (123793530).
* (2S,3S)-3-Hydroxy-2-methylbutanoyl-CoA <=> 2-Methylbut-2-enoyl-CoA. (2S,3S)-3-Hydroxy-2-methylbutanoyl-CoA <=> 2-Methylbut-2-enoyl-CoA + H2O (R04204, EC 4.2.1.17). Catalysed by enoyl-CoA hydratase: ECHS1; enoyl-CoA hydratase / 3-hydroxyacyl-CoA dehydrogenase / 3,2-trans-enoyl-CoA isomerase: EHHADH; enoyl-CoA hydratase / long-chain 3-hydroxyacyl-CoA dehydrogenase: HADHA.
* 2-Methylbut-2-enoyl-CoA <=> (S)-2-Methylbutanoyl-CoA. (S)-2-Methylbutanoyl-CoA + Acceptor <=> 2-Methylbut-2-enoyl-CoA + Reduced acceptor (R03172, EC 1.3.8.1, 1.3.8.5, 1.3.8.7). Catalysed by butyryl-CoA dehydrogenase: ACADS; acyl-CoA dehydrogenase: ACADM; short-chain 2-methylacyl-CoA dehydrogenase: ACADSB.
* 2-Aminoethylphosphonate <=> CMP-2-aminoethylphosphonate. CTP + 2-Aminoethylphosphonate <=> Diphosphate + CMP-2-aminoethylphosphonate (R04247, EC 2.7.7.14). Catalysed by ethanolamine-phosphate cytidylyltransferase: PCYT2.
* CMP-2-aminoethylphosphonate <=> Diacylglyceryl-2-aminoethylphosphonate. CMP-2-aminoethylphosphonate + 1,2-Diacyl-sn-glycerol <=> CMP + Diacylglyceryl-2-aminoethylphosphonate (R04920, EC 2.7.8.1). Catalysed by ethanolaminephosphotransferase: SELENOI; choline/ethanolamine phosphotransferase: CEPT1.
* trans-3-Hydroxy-L-proline <=> 1-Pyrroline-2-carboxylate. trans-3-Hydroxy-L-proline <=> 1-Pyrroline-2-carboxylate + H2O (R04374, EC 4.2.1.77). Catalysed by trans-L-3-hydroxyproline dehydratase: L3HYPDH (123800580).
* 1-(1-Alkenyl)-sn-glycero-3-phosphoethanolamine <=> O-1-Alk-1-enyl-2-acyl-sn-glycero-3-phosphoethanolamine. Acyl-CoA + 1-(1-Alkenyl)-sn-glycero-3-phosphoethanolamine <=> CoA + O-1-Alk-1-enyl-2-acyl-sn-glycero-3-phosphoethanolamine (R04413, EC 2.3.1.121). Catalysed by lysophospholipid acyltransferase: LPCAT4.
* O-1-Alk-1-enyl-2-acyl-sn-glycero-3-phosphoethanolamine <=> 1-Alkyl-2-acylglycerophosphoethanolamine. 1-Alkyl-2-acylglycerophosphoethanolamine + 2 Ferrocytochrome b5 + Oxygen + 2 H+ <=> O-1-Alk-1-enyl-2-acyl-sn-glycero-3-phosphoethanolamine + 2 Ferricytochrome b5 + 2 H2O (R04571, EC 1.14.19.77). Catalysed by plasmanylethanolamine desaturase: PEDS1 (123775921).
* O-1-Alk-1-enyl-2-acyl-sn-glycero-3-phosphoethanolamine <=> 1-Alkenyl-2-acylglycerol. O-1-Alk-1-enyl-2-acyl-sn-glycero-3-phosphoethanolamine + CMP <=> 1-Alkenyl-2-acylglycerol + CDP-ethanolamine (R07384, EC 2.7.8.1). Catalysed by ethanolaminephosphotransferase: SELENOI; choline/ethanolamine phosphotransferase: CEPT1.
* O-1-Alk-1-enyl-2-acyl-sn-glycero-3-phosphoethanolamine <=> 2-Acyl-1-(1-alkenyl)-sn-glycero-3-phosphate. O-1-Alk-1-enyl-2-acyl-sn-glycero-3-phosphoethanolamine + H2O <=> 2-Acyl-1-(1-alkenyl)-sn-glycero-3-phosphate + Ethanolamine (R07385, EC 3.1.4.4). Catalysed by phospholipase D1/2: PLD1, PLD2; phospholipase D3/4: PLD3, PLD4.
* Phosphatidylinositol-3,4,5-trisphosphate <=> 1-Phosphatidyl-D-myo-inositol 4,5-bisphosphate. Phosphatidylinositol-3,4,5-trisphosphate + H2O <=> 1-Phosphatidyl-D-myo-inositol 4,5-bisphosphate + Orthophosphate (R04513, EC 3.1.3.67). Catalysed by phosphatidylinositol-3,4,5-trisphosphate 3-phosphatase and dual-specificity protein phosphatase PTEN: PTEN.
* Phosphatidylinositol-3,4,5-trisphosphate <=> 1-Phosphatidyl-D-myo-inositol 4,5-bisphosphate. ATP + 1-Phosphatidyl-D-myo-inositol 4,5-bisphosphate <=> ADP + Phosphatidylinositol-3,4,5-trisphosphate (R04545, EC 2.7.1.153). Catalysed by phosphatidylinositol-4,5-bisphosphate 3-kinase catalytic subunit alpha/beta/delta: PIK3CD (123779078), PIK3CA (123786407), PIK3CB (123788422); phosphatidylinositol-4,5-bisphosphate 3-kinase catalytic subunit gamma: PIK3CG (123789397).
* D-Galactosyl-N-acetyl-D-galactosaminyl-(N-acetylneuraminyl)-D-galactosyl-D-glucosylceramide <=> N-Acetyl-D-galactosaminyl-(N-acetylneuraminyl)-D-galactosyl-D-glucosylceramide. D-Galactosyl-N-acetyl-D-galactosaminyl-(N-acetylneuraminyl)-D-galactosyl-D-glucosylceramide + H2O <=> N-Acetyl-D-galactosaminyl-(N-acetylneuraminyl)-D-galactosyl-D-glucosylceramide + D-Galactose (R04633, EC 3.2.1.23). Catalysed by beta-galactosidase: GLB1.
* N-Acetyl-D-galactosaminyl-(N-acetylneuraminyl)-D-galactosyl-D-glucosylceramide <=> GM3. N-Acetyl-D-galactosaminyl-(N-acetylneuraminyl)-D-galactosyl-D-glucosylceramide + H2O <=> GM3 + N-Acetyl-D-galactosamine (R04586, EC 3.2.1.52). Catalysed by hexosaminidase: HEXA, HEXB.
* GM3 <=> Lactosylceramide. Lactosylceramide + N-Acetylneuraminate <=> GM3 + H2O (R03491, EC 3.2.1.18). Catalysed by sialidase-1: NEU1; sialidase-2/3/4: NEU2, NEU4, NEU3.
* 17alpha,21-Dihydroxy-5beta-pregnane-3,11,20-trione <=> Cortisone. 17alpha,21-Dihydroxy-5beta-pregnane-3,11,20-trione + NADP+ <=> Cortisone + NADPH + H+ (R02893, EC 1.3.1.3). Catalysed by 3-oxo-5-beta-steroid 4-dehydrogenase: AKR1D1.
* Dihydrocortisol <=> Cortisol. Dihydrocortisol + NADP+ <=> Cortisol + NADPH + H+ (R02841, EC 1.3.1.3). Catalysed by 3-oxo-5-beta-steroid 4-dehydrogenase: AKR1D1.
* 21-Deoxycortisol <=> 11beta-Hydroxyprogesterone. 21-Deoxycortisol + [Oxidized NADPH---hemoprotein reductase] + H2O <=> 11beta-Hydroxyprogesterone + [Reduced NADPH---hemoprotein reductase] + Oxygen (R04852, EC 1.14.14.19). Catalysed by steroid 17alpha-monooxygenase / 17alpha-hydroxyprogesterone deacetylase: CYP17A1.
* 5-Hydroxyindoleacetaldehyde <=> 5-Hydroxyindoleacetate. 5-Hydroxyindoleacetaldehyde + NAD+ + H2O <=> 5-Hydroxyindoleacetate + H+ + NADH (R04903, EC 1.2.1.3). Catalysed by aldehyde dehydrogenase (NAD+): ALDH16A1, ALDH2, ALDH3A2, ALDH1B1; aldehyde dehydrogenase family 9 member A1: ALDH9A1; aldehyde dehydrogenase family 7 member A1: ALDH7A1.
* 5-Hydroxyindoleacetaldehyde <=> 5-Hydroxyindoleacetate. 5-Hydroxyindoleacetaldehyde + Oxygen + H2O <=> 5-Hydroxyindoleacetate + Hydrogen peroxide (R04904, EC 1.2.3.1). Catalysed by aldehyde oxidase: AOX1, LOC123798186, LOC123798188.
* 5-Hydroxykynurenamine <=> 4,6-Dihydroxyquinoline. 5-Hydroxykynurenamine + H2O + Oxygen <=> 4,6-Dihydroxyquinoline + Ammonia + Hydrogen peroxide + H2O (R04908, EC 1.4.3.4). Catalysed by monoamine oxidase: MAOB, 123786638.
* 5-Hydroxykynurenamine <=> 5-Hydroxykynurenine. 5-Hydroxykynurenamine + CO2 <=> 5-Hydroxykynurenine (R04909, EC 4.1.1.28). Catalysed by aromatic-L-amino-acid/L-tryptophan decarboxylase: DDC.
* Se-Methyl-L-selenocysteine <=> Methaneselenol. Se-Methyl-L-selenocysteine + H2O <=> Pyruvate + Ammonia + Methaneselenol (R09366, EC 4.4.1.1, 4.4.1.13). Catalysed by kynurenine---oxoglutarate transaminase / cysteine-S-conjugate beta-lyase / glutamine---phenylpyruvate transaminase: KYAT1, KYAT3; cystathionine gamma-lyase: CTH.
* L-Selenocystathionine <=> Selenohomocysteine. L-Selenocystathionine + H2O <=> Selenohomocysteine + Ammonia + Pyruvate (R04941, EC 4.4.1.13). Catalysed by kynurenine---oxoglutarate transaminase / cysteine-S-conjugate beta-lyase / glutamine---phenylpyruvate transaminase: KYAT1, KYAT3.
* Selenohomocysteine <=> L-Selenomethionine. Selenohomocysteine + 5-Methyltetrahydropteroyltri-L-glutamate <=> L-Selenomethionine + Tetrahydropteroyltri-L-glutamate (R09365, EC 2.1.1.13). Catalysed by 5-methyltetrahydrofolate--homocysteine methyltransferase: MTR.
* L-Selenomethionine <=> Methaneselenol. L-Selenomethionine + H2O <=> Methaneselenol + Ammonia + 2-Oxobutanoate (R04770, EC 4.4.1.1). Catalysed by cystathionine gamma-lyase: CTH.
* L-Selenomethionine <=> Selenomethionyl-tRNA(Met). ATP + L-Selenomethionine + tRNA(Met) <=> AMP + Diphosphate + Selenomethionyl-tRNA(Met) (R04773, EC 6.1.1.10). Catalysed by methionyl-tRNA synthetase: MARS1 (123787212), MARS2 (123798168).
* D-Urobilinogen <=> Bilirubin beta-diglucuronide. Bilirubin beta-diglucuronide + 2 H2O + 3 Reduced acceptor <=> D-Urobilinogen + 2 D-Glucuronate + 3 Acceptor (R04979, EC 3.2.1.31). Catalysed by beta-glucuronidase: GUSB.
* GA1 <=> GA2. GA1 + H2O <=> GA2 + D-Galactose (R05112, EC 3.2.1.23). Catalysed by beta-galactosidase: GLB1.
* GA2 <=> Lactosylceramide. GA2 + H2O <=> Lactosylceramide + N-Acetyl-D-galactosamine (R03492, EC 3.2.1.52). Catalysed by hexosaminidase: HEXA, HEXB.
* trans-3-Chloroacrylic acid <=> trans-3-Chloroallyl aldehyde. trans-3-Chloroallyl aldehyde + H2O <=> trans-3-Chloroacrylic acid + 2 H+ (R05237, EC 1.2.1.3). Catalysed by aldehyde dehydrogenase (NAD+): ALDH16A1, ALDH2, ALDH3A2, ALDH1B1.
* trans-3-Chloroallyl aldehyde <=> trans-3-Chloro-2-propene-1-ol. trans-3-Chloro-2-propene-1-ol + NAD+ <=> trans-3-Chloroallyl aldehyde + NADH + H+ (R05233, EC 1.1.1.1). Catalysed by S-(hydroxymethyl)glutathione dehydrogenase / alcohol dehydrogenase: ADH5.
* cis-3-Chloroacrylic acid <=> cis-3-Chloroallyl aldehyde. cis-3-Chloroallyl aldehyde + H2O <=> cis-3-Chloroacrylic acid + 2 H+ (R05238, EC 1.2.1.3). Catalysed by aldehyde dehydrogenase (NAD+): ALDH16A1, ALDH2, ALDH3A2, ALDH1B1.
* cis-3-Chloroallyl aldehyde <=> cis-3-Chloro-2-propene-1-ol. cis-3-Chloro-2-propene-1-ol + NAD+ <=> cis-3-Chloroallyl aldehyde + NADH + H+ (R05234, EC 1.1.1.1). Catalysed by S-(hydroxymethyl)glutathione dehydrogenase / alcohol dehydrogenase: ADH5.
* Chloroacetic acid <=> Chloroacetaldehyde. Chloroacetaldehyde + NAD+ + H2O <=> Chloroacetic acid + NADH + H+ (R05286, EC 1.2.1.3). Catalysed by aldehyde dehydrogenase (NAD+): ALDH16A1, ALDH2, ALDH3A2, ALDH1B1.
* cis-2-Chloro-4-carboxymethylenebut-2-en-1,4-olide <=> 2-Chloromaleylacetate. cis-2-Chloro-4-carboxymethylenebut-2-en-1,4-olide + H2O <=> 2-Chloromaleylacetate (R05511, EC 3.1.1.45). Catalysed by carboxymethylenebutenolidase: CMBL.
* Reduced riboflavin <=> Riboflavin. Reduced riboflavin + NADP+ <=> Riboflavin + NADPH + H+ (R05707, EC 1.5.1.30). Catalysed by biliverdin reductase / flavin reductase: BLVRB.
* 1-Phosphatidyl-1D-myo-inositol 3,5-bisphosphate <=> 1-Phosphatidyl-1D-myo-inositol 3-phosphate. ATP + 1-Phosphatidyl-1D-myo-inositol 3-phosphate <=> ADP + 1-Phosphatidyl-1D-myo-inositol 3,5-bisphosphate (R05802, EC 2.7.1.150). Catalysed by 1-phosphatidylinositol-3-phosphate 5-kinase: PIKFYVE (123798257).
* Sialyl-Tn antigen <=> Tn antigen. CMP-N-acetylneuraminate + Tn antigen <=> CMP + Sialyl-Tn antigen (R05911, EC 2.4.3.3). Catalysed by alpha-N-acetylgalactosaminide alpha-2,6-sialyltransferase (sialyltransferase 7A): ST6GALNAC1.
* GT1aalpha <=> GD1a. CMP-N-acetylneuraminate + GD1a <=> CMP + GT1aalpha (R05945). Catalysed by N-acetylgalactosaminide alpha-2,6-sialyltransferase (sialyltransferase 7F): ST6GALNAC6 (123775692).
* GQ1balpha <=> GT1b. CMP-N-acetylneuraminate + GT1b <=> CMP + GQ1balpha (R05951). Catalysed by N-acetylgalactosaminide alpha-2,6-sialyltransferase (sialyltransferase 7F): ST6GALNAC6.
* GD1a <=> GM1b. CMP-N-acetylneuraminate + GM1b <=> CMP + GD1a (R05959, EC 2.4.3.7). Catalysed by N-acetylgalactosaminide alpha-2,6-sialyltransferase (sialyltransferase 7C): ST6GALNAC3; N-acetylgalactosaminide alpha-2,6-sialyltransferase (sialyltransferase 7D): ST6GALNAC4; N-acetylgalactosaminide alpha-2,6-sialyltransferase (sialyltransferase 7F): ST6GALNAC6.
* Forssman antigen <=> Globoside. UDP-N-acetyl-D-galactosamine + Globoside <=> UDP + Forssman antigen (R05965, EC 2.4.1.88). Catalysed by globoside alpha-N-acetylgalactosaminyltransferase: GBGT1.
* Forssman antigen <=> Globoside. H2O + Forssman antigen <=> N-Acetyl-D-galactosamine + Globoside (R05966, EC 3.2.1.49). Catalysed by alpha-N-acetylgalactosaminidase: NAGA (123780544).
* Globo-H <=> Galactosylgloboside. GDP-L-fucose + Galactosylgloboside <=> GDP + Globo-H (R05968, EC 2.4.1.69). Catalysed by galactoside 2-L-fucosyltransferase 1/2: FUT1, FUT2, 123776330.
* Sialyl-3-paragloboside <=> IV3NeuAc,III3Fuc-nLc4Cer. GDP-L-fucose + Sialyl-3-paragloboside <=> GDP + IV3NeuAc,III3Fuc-nLc4Cer (R06075, EC 2.4.1.65, 2.4.1.-). Catalysed by galactoside alpha-1,3-fucosyltransferase 4: FUT4; galactoside alpha-1,3-fucosyltransferase 5: 123779029; galactoside alpha-1,3-fucosyltransferase 7: FUT7 (123796328).
* Type IA glycolipid <=> IV2Fuc-Lc4Cer. UDP-N-acetyl-D-galactosamine + IV2Fuc-Lc4Cer <=> UDP + Type IA glycolipid (R06167, EC 2.4.1.40). Catalysed by histo-blood group ABO system transferase: 123775732, 123775738, 123791709, 123791710, 123791716, 123792854.
* L-Allothreonine <=> Glycine. L-Allothreonine <=> Glycine + Acetaldehyde (R06171, EC 4.1.2.48). Catalysed by threonine aldolase: 123803022.
* Type II A antigen <=> IV2Fuc-nLc4Cer. UDP-N-acetyl-D-galactosamine + IV2Fuc-nLc4Cer <=> UDP + Type II A antigen (R06187, EC 2.4.1.40). Catalysed by histo-blood group ABO system transferase: 123775732, 123775738, 123791709, 123791710, 123791716, 123792854.
* Gal-TypeIIA glycolipid <=> Type IIIH glycolipid. GDP-L-fucose + Gal-TypeIIA glycolipid <=> GDP + Type IIIH glycolipid (R06031, EC 2.4.1.69). Catalysed by galactoside 2-L-fucosyltransferase 1/2: FUT1, FUT2, 123776330.
* Type IIIH glycolipid <=> Type IIIA glycolipid. UDP-N-acetyl-D-galactosamine + Type IIIH glycolipid <=> UDP + Type IIIA glycolipid (R06197, EC 2.4.1.40). Catalysed by histo-blood group ABO system transferase: 123775732, 123775738, 123791709, 123791710, 123791716, 123792854.
* 20-HETE <=> Arachidonate. Arachidonate + [Reduced NADPH---hemoprotein reductase] + Oxygen <=> 20-HETE + [Oxidized NADPH---hemoprotein reductase] + H2O (R07041, EC 1.14.14.80). Catalysed by long-chain fatty acid omega-monooxygenase: CYP2U1 (123793377); long-chain fatty acid omega-monooxygenase: 123793725, 123793728; phylloquinone omega-hydroxylase / docosahexaenoic acid omega-hydroxylase / leukotriene-B4 20-monooxygenase: 123779961, 123780007.
* 11H-14,15-EETA <=> 15(S)-HPETE. 15(S)-HPETE <=> 11H-14,15-EETA (R07043, EC 1.14.14.1). Catalysed by cytochrome P450 family 2 subfamily C: 123777781, 123783991, 123783992, 123783994, 123791300, 123800006, 123800347; cytochrome P450 family 2 subfamily J: CYP2J2.
* 15(S)-HPETE <=> Arachidonate. Arachidonate + Oxygen <=> 15(S)-HPETE (R01593, EC 1.13.11.33). Catalysed by arachidonate 15-lipoxygenase: ALOX15; arachidonate 15-lipoxygenase (second type) / 8-lipoxygenase (S-type): ALOX15B.
* 15(S)-HPETE <=> (15S)-15-Hydroxy-5,8,11-cis-13-trans-eicosatetraenoate. 2 Glutathione + 15(S)-HPETE <=> Glutathione disulfide + (15S)-15-Hydroxy-5,8,11-cis-13-trans-eicosatetraenoate + H2O (R07035, EC 1.11.1.12). Catalysed by phospholipid-hydroperoxide glutathione peroxidase: GPX4.
* 15(S)-HPETE <=> 15H-11,12-EETA (R07042, EC 1.14.14.1). Catalysed by cytochrome P450 family 2 subfamily C: 123777781, 123783991, 123783992, 123783994, 123791300, 123800006, 123800347; cytochrome P450 family 2 subfamily J: CYP2J2.
* 15H-11,12-EETA <=> 11,12,15-THETA. 15H-11,12-EETA + H2O <=> 11,12,15-THETA (R07044, EC 1.14.14.1). Catalysed by cytochrome P450 family 2 subfamily J: CYP2J2.
* 11H-14,15-EETA <=> 11,14,15-THETA. 11H-14,15-EETA + H2O <=> 11,14,15-THETA (R07045, EC 1.14.14.1). Catalysed by cytochrome P450 family 2 subfamily J: CYP2J2.
* 19(S)-HETE <=> Arachidonate. Arachidonate + [Reduced NADPH---hemoprotein reductase] + Oxygen <=> 19(S)-HETE + [Oxidized NADPH---hemoprotein reductase] + H2O (R07046, EC 1.14.14.1, 1.14.14.80, 1.14.14.-). Catalysed by cytochrome P450 family 2 subfamily E1: CYP2E1 (123800068); cytochrome P450 family 2 subfamily J: CYP2J2; long-chain fatty acid omega-monooxygenase: CYP2U1; long-chain fatty acid omega-monooxygenase: 123793725, 123793728.
* 9(10)-EpOME <=> Linoleate. Linoleate + Oxygen + NADPH + H+ <=> 9(10)-EpOME + NADP+ + H2O (R07055, EC 1.14.14.1, 1.14.14.-). Catalysed by cytochrome P450 family 1 subfamily A2: 123790681; cytochrome P450 family 2 subfamily C: 123777781, 123783991, 123783992, 123783994, 123791300, 123800006, 123800347; cytochrome P450 family 2 subfamily E1: CYP2E1; cytochrome P450 family 2 subfamily J: CYP2J2; cytochrome P450 family 3 subfamily A: 123777260, 123777277, 123777328.
* 12(13)-EpOME <=> Linoleate. Linoleate + Oxygen + NADPH + H+ <=> 12(13)-EpOME + NADP+ + H2O (R07056, EC 1.14.14.1, 1.14.14.-). Catalysed by cytochrome P450 family 1 subfamily A2: 123790681; cytochrome P450 family 2 subfamily C: 123777781, 123783991, 123783992, 123783994, 123791300, 123800006, 123800347; cytochrome P450 family 2 subfamily E1: CYP2E1; cytochrome P450 family 2 subfamily J: CYP2J2; cytochrome P450 family 3 subfamily A: 123777260, 123777277, 123777328.
* 1-(1-Alkenyl)-sn-glycero-3-phosphoethanolamine <=> O-1-Alk-1-enyl-2-acyl-sn-glycero-3-phosphoethanolamine. O-1-Alk-1-enyl-2-acyl-sn-glycero-3-phosphoethanolamine + H2O <=> 1-(1-Alkenyl)-sn-glycero-3-phosphoethanolamine + Carboxylate (R07379, EC 3.1.1.4). Catalysed by secretory phospholipase A2: LOC123778614, LOC123782157, PLA2G2E, PLA2G2C, PLA2G2F, LOC123782466, PLA2G12B, PLA2G3, PLA2G1B, PLA2G12A; phospholipase B1, membrane-associated: PLB1; cytosolic phospholipase A2: PLA2G4E, PLA2G4D, PLA2G4A, PLA2G4B, PLA2G4F; calcium-independent phospholipase A2: PLA2G6; HRAS-like suppressor 3: PLAAT3, 123778488.
* 1-(1-Alkenyl)-sn-glycero-3-phosphoethanolamine <=> 1-(1-Alkenyl)-sn-glycerol. 1-(1-Alkenyl)-sn-glycero-3-phosphoethanolamine + H2O <=> 1-(1-Alkenyl)-sn-glycerol + Ethanolamine phosphate (R07380, EC 3.1.4.-). Catalysed by ectonucleotide pyrophosphatase/phosphodiesterase family member 6: ENPP6 (123784524).
* 1-(1-Alkenyl)-sn-glycero-3-phosphoethanolamine <=> 1-(1-Alkenyl)-sn-glycero-3-phosphate. 1-(1-Alkenyl)-sn-glycero-3-phosphoethanolamine + H2O <=> 1-(1-Alkenyl)-sn-glycero-3-phosphate + Ethanolamine (R07388, EC 3.1.4.39). Catalysed by ectonucleotide pyrophosphatase/phosphodiesterase family member 2: ENPP2 (123797753); lysophospholipase D: GDPD1 (123777010), GDPD3 (123784603).
* (R)-Lipoate <=> Lipoyl-AMP. ATP + (R)-Lipoate <=> Diphosphate + Lipoyl-AMP (R07770, EC 6.3.1.20). Catalysed by medium-chain acyl-CoA ligase / lipoate-activating enzyme: ACSM1.
* 4-Fluoromuconolactone <=> 2-Maleylacetate. 4-Fluoromuconolactone + H2O <=> 2-Maleylacetate + Hydrofluoric acid (R08121, EC 3.1.1.45). Catalysed by carboxymethylenebutenolidase: CMBL.
* 9-cis-Retinol <=> 9-cis-Retinal. 9-cis-Retinol + NAD+ <=> 9-cis-Retinal + NADH + H+ (R08382, EC 1.1.1.315). Catalysed by 11-cis-retinol dehydrogenase / 3alpha-hydroxysteroid dehydrogenase: RDH5.
* 9-cis-Retinal <=> 9-cis-Retinoic acid. 9-cis-Retinal + Oxygen + H2O <=> 9-cis-Retinoic acid + Hydrogen peroxide (R08384, EC 1.2.3.1). Catalysed by aldehyde oxidase: AOX1, LOC123798186, LOC123798188.
* 9-cis-Retinal <=> 9-cis-Retinoic acid. 9-cis-Retinal + NAD+ + H2O <=> 9-cis-Retinoic acid + NADH + H+ (R08385, EC 1.2.1.36). Catalysed by retinal dehydrogenase: LOC123781490, ALDH1A2, ALDH1A3, LOC123793442, 123793443.
* 9-cis-Retinol <=> 9-cis-Retinal. 9-cis-Retinol + NADP+ <=> 9-cis-Retinal + NADPH + H+ (R08383, EC 1.1.1.-). Catalysed by dehydrogenase/reductase SDR family member 4: 123795764; retinol dehydrogenase 11: RDH11; retinol dehydrogenase 12: RDH12.
* 5alpha-Pregnane-3,20-dione <=> Allopregnanolone. 5alpha-Pregnane-3,20-dione + NADPH + H+ <=> Allopregnanolone + NADP+ (R08957, EC 1.1.1.213). Catalysed by aldo-keto reductase family 1 member C3: AKR1C8.
* Allopregnanolone <=> 5alpha-Pregnane-3alpha,17alpha-diol-20-one. Allopregnanolone + [Reduced NADPH---hemoprotein reductase] + Oxygen <=> 5alpha-Pregnane-3alpha,17alpha-diol-20-one + [Oxidized NADPH---hemoprotein reductase] + H2O (R13213, EC 1.14.14.19). Catalysed by steroid 17alpha-monooxygenase / 17alpha-hydroxyprogesterone deacetylase: CYP17A1.

Name of this pathway: Metabolic pathways - Ursus americanus (American black bear)
KEGG pathway uar01100
